One subsystem of iMM904_peroxisome_gpd1-updated_fbc2 (silicolife/yeastchassis), a genome-scale metabolic model of Saccharomyces cerevisiae S288C: 13 reactions and 16 genes.

reaction | equation | compartment | EC | gene rule | PMID
Deoxyribokinase | ATP + Deoxyribose → 2 Deoxy D ribose 5 phosphate + ADP + H | cytosol | 2.7.1.15 | RBK1 [YCR036W] | -
glucose 6 phosphate dehydrogenase endoplasmic reticulum | D Glucose 6 phosphate + Nicotinamide adenine dinucleotide phosphate → 6 phospho D glucono 1 5 lactone + H + Nicotinamide adenine dinucleotide phosphate reduced | endoplasmic_Reticulum | 1.1.1.363, 1.1.1.49 | - | -
phosphoglucomutase | D Glucose 1 phosphate ⇌ D Glucose 6 phosphate | cytosol | 5.4.2.2 | PGM1 [YKL127W] or PGM2 [YMR105C] | -
glucose 6 phosphate dehydrogenase | D Glucose 6 phosphate + Nicotinamide adenine dinucleotide phosphate → 6 phospho D glucono 1 5 lactone + H + Nicotinamide adenine dinucleotide phosphate reduced | cytosol | 1.1.1.49 | ZWF1 [YNL241C] | -
6 phosphogluconolactonase | 6 phospho D glucono 1 5 lactone + H2O → 6 Phospho D gluconate + H | cytosol | 3.1.1.31 | SOL2 [YCR073W_A] or SOL4 [YGR248W] or SOL3 [YHR163W] or SOL1 [YNR034W] | -
phosphogluconate dehydrogenase | 6 Phospho D gluconate + Nicotinamide adenine dinucleotide phosphate → CO2 + Nicotinamide adenine dinucleotide phosphate reduced + D Ribulose 5 phosphate | cytosol | 1.1.1.44 | GND2 [YGR256W] or GND1 [YHR183W] | -
ribulose 5 phosphate 3 epimerase | D Ribulose 5 phosphate ⇌ D Xylulose 5 phosphate | cytosol | 5.1.3.1 | RPE1 [YJL121C] | -
transketolase | alpha D Ribose 5 phosphate + D Xylulose 5 phosphate ⇌ Glyceraldehyde 3 phosphate + Sedoheptulose 7 phosphate | cytosol | 2.2.1.1 | TKL2 [YBR117C] or TKL1 [YPR074C] | -
transaldolase | Glyceraldehyde 3 phosphate + Sedoheptulose 7 phosphate ⇌ D Erythrose 4 phosphate + D Fructose 6 phosphate | cytosol | 2.2.1.2 | NQM1 [YGR043C] or TAL1 [YLR354C] | -
transketolase | D Erythrose 4 phosphate + D Xylulose 5 phosphate ⇌ D Fructose 6 phosphate + Glyceraldehyde 3 phosphate | cytosol | 2.2.1.1 | TKL2 [YBR117C] or TKL1 [YPR074C] | -
ribose 5 phosphate isomerase | alpha D Ribose 5 phosphate ⇌ D Ribulose 5 phosphate | cytosol | 5.3.1.6 | RKI1 [YOR095C] | -
phosphopentomutase | alpha D Ribose 1 phosphate ⇌ alpha D Ribose 5 phosphate | cytosol | 5.4.2.7 | PGM1 [YKL127W] or PGM2 [YMR105C] | -
ribokinase | ATP + D Ribose → ADP + H + alpha D Ribose 5 phosphate | cytosol | 2.7.1.15 | RBK1 [YCR036W] | -

Genes: RBK1, ZWF1, GND2, GND1, SOL2, SOL4, SOL3, SOL1, PGM1, PGM2, RPE1, RKI1, NQM1, TAL1, TKL2, TKL1

Subsystem: Pentose Phosphate Pathway